Exchange and demand reactions in Idiomarina loihiensis L2TR
Subsystem of KBase model GCF_000008465.1, a genome-scale metabolic model of Idiomarina loihiensis L2TR. It holds 37 reactions.

Boundary reactions, extracellular space, leaves the system: CO2; L-Arginine; Glycine; (R)-3-Hydroxybutanoate; Ornithine; L-Lysine; Nitrate; Hg2+; Nitrite; Ubiquinone-8; Choline; Glycolaldehyde; Ubiquinol-8; 4-Hydroxy-benzylalcohol; Cd2+; L-Glutamate; PPi; Pb.

Boundary reactions, extracellular space, both ways: Co2+; Mg; Zn2+; Mn2+; Cl-; fe3; D-Glucose; NH3; Na+; Phosphate; Ca2+; K+; O2; H+; H2O; Cu2+; Sulfate.

Boundary reactions, cytosol, leaves the system: S-Adenosyl-4-methylthio-2-oxobutanoate; Biomass.